One subsystem of filtered-Reactions.tbl (DriesClose/Validation-PaRMMoSaHN), a genome-scale metabolic model of an organism or community that the file does not name: 3 reactions and 2 genes.

- L-Serine => Pyruvate + NH3 in the cytosol. L-serine ammonia-lyase (EC 4.3.1.17, 4.2.1.13), encoded by OCPOBL_05135.
- L-Alanine <=> D-Alanine in the cytosol. alanine racemase (EC 5.1.1.10, 5.1.1.1), encoded by OCPOBL_08440.
- L-Threonine => NH3 + 2-Oxobutyrate in the cytosol. L-threonine ammonia-lyase (2-oxobutanoate-forming) (EC 4.3.1.19, 4.2.1.16), encoded by OCPOBL_05135.

Genes: OCPOBL_05135, OCPOBL_08440

Subsystem: PWY-8443